Arginine and Proline in Faecalibacterium prausnitzii
Subsystem of Faecalibacterium prausnitzii A2-165 (SysBioChalmers/GEM2CB_model), a genome-scale metabolic model of Faecalibacterium prausnitzii. It holds 21 reactions and 21 genes.

reaction | equation | compartment | EC | gene rule | PMID
ACOTA: acetylornithine transaminase | 2-Oxoglutarate_C5H6O5 + N2-Acetyl-L-ornithine_C7H14N2O3 <-> L-Glutamate_C5H9NO4 + N-Acetyl-L-glutamate 5-semialdehyde_C7H11NO4 | cytosol | 2.6.1.11 | FAEPRAA2165_00164 | -
ACGS: N-acetylglutamate synthase | Acetyl-CoA_C23H38N7O17P3S + L-Glutamate_C5H9NO4 -> H+ + Coenzyme A_C21H36N7O16P3S + N-Acetyl-L-Glutamate_C7H11NO5 | cytosol | 2.3.1.1 | FAEPRAA2165_00167 | -
SOTA11: Succinylornithine transaminase | L-Glutamate_C5H9NO4 + N2-Acetyl-L-ornithine_C7H14N2O3 <-> Ornithine_C5H12N2O2 + N-Acetyl-L-Glutamate_C7H11NO5 | cytosol | 2.3.1.35 | FAEPRAA2165_00167 | -
OCBT: ornithine carbamoyltransferase | Carbamoyl phosphate_CH4NO5P + Ornithine_C5H12N2O2 <-> H+ + Phosphate_H3O4P + L-Citrulline_C6H13N3O3 | cytosol | 2.1.3.3 | FAEPRAA2165_00163 and FAEPRAA2165_00366 | -
ARGSS: argininosuccinate synthase | ATP_C10H16N5O13P3 + L-Aspartate_C4H7NO4 + L-Citrulline_C6H13N3O3 -> H+ + Diphosphate_H4O7P2 + AMP_C10H14N5O7P + N(omega)-(L-Arginino)succinate_C10H18N4O6 | cytosol | 6.3.4.5 | FAEPRAA2165_00172 | -
ARGSL: argininosuccinate lyase | N(omega)-(L-Arginino)succinate_C10H18N4O6 <-> Fumarate_C4H4O4 + L-Arginine_C6H14N4O2 | cytosol | 4.3.2.1 | FAEPRAA2165_00169 | -
AGPR: N-acetyl-g-glutamyl-phosphate reductase | Phosphate_H3O4P + NADP+_C21H28N7O17P3 + N-Acetyl-L-glutamate 5-semialdehyde_C7H11NO4 <-> H+ + NADPH_C21H30N7O17P3 + N-Acetyl-L-glutamyl 5-phosphate_C7H12NO8P | cytosol | 1.2.1.38 | FAEPRAA2165_00168 | -
G5SD: glutamate-5-semialdehyde dehydrogenase | H+ + NADPH_C21H30N7O17P3 + L-Glutamate 5-phosphate_C5H10NO7P -> Phosphate_H3O4P + NADP+_C21H28N7O17P3 + L-Glutamate 5-semialdehyde_C5H9NO3 | cytosol | 1.2.1.41 | FAEPRAA2165_01567 | -
G5SADs: L-glutamate 5-semialdehyde dehydratase (spontaneous) | L-Glutamate 5-semialdehyde_C5H9NO3 -> H+ + H2O_H2O + 1-Pyrroline-5-carboxylate_C5H7NO2 | cytosol | - | - | -
P5CR: pyrroline-5-carboxylate reductase | 2 H+ + NADPH_C21H30N7O17P3 + 1-Pyrroline-5-carboxylate_C5H7NO2 -> L-Proline_C5H9NO2 + NADP+_C21H28N7O17P3 | cytosol | 1.5.1.2 | FAEPRAA2165_01570 | -
AGMT: agmatinase | H2O_H2O + Agmatine_C5H14N4 -> Putrescine_C4H12N2 + Urea_CH4N2O | cytosol | 3.5.3.11 | FAEPRAA2165_01730 | -
SPMS: spermidine synthase | Putrescine_C4H12N2 + S-Adenosylmethioninamine_C14H23N6O3S -> H+ + Spermidine_C7H19N3 + 5-Methylthioadenosine_C11H15N5O3S | cytosol | 2.5.1.16 | FAEPRAA2165_01731 | -
SPMDAT1: Spermidine acetyltransferase | Acetyl-CoA_C23H38N7O17P3S + Spermidine_C7H19N3 -> H+ + Coenzyme A_C21H36N7O16P3S + N1-Acetylspermidine_C9H21N3O | cytosol | 2.3.1.57 | FAEPRAA2165_03047 | -
SPMDAT2: Spermidine acetyltransferase (N8) | Acetyl-CoA_C23H38N7O17P3S + Spermidine_C7H19N3 -> H+ + Coenzyme A_C21H36N7O16P3S + N8-Acetylspermidine_C9H21N3O | cytosol | 2.3.1.57 | FAEPRAA2165_03047 | -
CBPS: carbamoyl-phosphate synthase (glutamine-hydrolysing) | 2 ATP_C10H16N5O13P3 + H2O_H2O + L-Glutamine_C5H10N2O3 + Bicarbonate_CH2O3 -> 2 ADP_C10H15N5O10P2 + 2 H+ + Phosphate_H3O4P + L-Glutamate_C5H9NO4 + Carbamoyl phosphate_CH4NO5P | cytosol | 6.3.5.5 | FAEPRAA2165_00327 and FAEPRAA2165_00328 | -
GLU5K: glutamate 5-kinase | ATP_C10H16N5O13P3 + L-Glutamate_C5H9NO4 -> ADP_C10H15N5O10P2 + L-Glutamate 5-phosphate_C5H10NO7P | cytosol | 2.7.2.11 | FAEPRAA2165_01568 | -
RHEA_10483: 4-hydroxyglutamate transaminase | 2-Oxoglutarate_C5H6O5 + Erythro-4-hydroxy-L-Glutamate_C5H9NO5 <-> L-Glutamate_C5H9NO4 + D-4-hydroxy-2-Oxoglutarate_C5H6O6 | cytosol | - | FAEPRAA2165_00671 | -
SPMDabcpp: spermidine transport via ABC system (periplasm) | ATP_C10H16N5O13P3 [cytosol] + H2O_H2O [cytosol] + Spermidine_C7H19N3 [extraorganism] -> ADP_C10H15N5O10P2 [cytosol] + H+ [cytosol] + Phosphate_H3O4P [cytosol] + Spermidine_C7H19N3 [cytosol] | several | 3.6.3.31 | FAEPRAA2165_01628 and FAEPRAA2165_01631 and FAEPRAA2165_01630 and FAEPRAA2165_01629 | -
PRO3_2: Pyrroline-5-carboxylate reductase | NADPH_C21H30N7O17P3 + L-1-pyrroline-3-hydroxy-5-carboxylate_C5H7NO3 -> NADP+_C21H28N7O17P3 + trans-4-hydroxy-L-proline_C5H9NO3 | cytosol | 1.5.1.2 | FAEPRAA2165_01570 | -
ACGK: acetylglutamate kinase | ATP_C10H16N5O13P3 + N-Acetyl-L-Glutamate_C7H11NO5 -> ADP_C10H15N5O10P2 + N-Acetyl-L-glutamyl 5-phosphate_C7H12NO8P | cytosol | 2.7.2.8 | FAEPRAA2165_00166 | -
PRO3_3: Pyrroline-5-carboxylate reductase | NADH_C21H29N7O14P2 + L-1-pyrroline-3-hydroxy-5-carboxylate_C5H7NO3 -> NAD+_C21H27N7O14P2 + trans-4-hydroxy-L-proline_C5H9NO3 | cytosol | 1.5.1.2 | FAEPRAA2165_01570 | -